One subsystem of Oxford Tomato Core Model (ljs1002/Shameer-et-al-Predicting-metabolism-during-growth-by-osmotic-cell-expansion), a genome-scale metabolic model of an organism or community that the file does not name: 5 reactions.

1. AIRCARBOXY-RXN:Phosphoribosylaminoimidazole carboxylase, EC 4.1.1.21
   0.54 5-PHOSPHORIBOSYL-5-AMINOIMIDAZOLE + 0.46 5-PHOSPHORIBOSYL-5-AMINOIMIDAZOLE + H2CO3 → 0.34 H+ + 0.88 PHOSPHORIBOSYL-CARBOXY-AMINOIMIDAZOLE + H2O + 0.12 aPHOSPHORIBOSYL-CARBOXY-AMINOIMIDAZOLE  (plastid)

2. SAICARSYN-RXN:Phosphoribosylaminoimidazole-succinocarboxamide synthetase, EC 6.3.2.6
   0.88 PHOSPHORIBOSYL-CARBOXY-AMINOIMIDAZOLE + L-ASPARTATE + 0.1 aATP + 0.9 ATP + 0.12 aPHOSPHORIBOSYL-CARBOXY-AMINOIMIDAZOLE → 1.02 H+ + P-RIBOSYL-4-SUCCCARB-AMINOIMIDAZOLE + Pi + 0.8 ADP + 0.2 aADP  (plastid)

3. AICARSYN-RXN:Adenylosuccinate lyase, EC 4.3.2.2
   P-RIBOSYL-4-SUCCCARB-AMINOIMIDAZOLE → Fumarate + AICAR  (plastid)

4. AICARTRANSFORM-RXN:Phosphoribosylaminoimidazolecarboxamide formyltransferase, EC 2.1.2.3
   AICAR + 10-FORMYL-THF → PHOSPHORIBOSYL-FORMAMIDO-CARBOXAMIDE + Tetrahydrofolate  (plastid)

5. IMPCYCLOHYDROLASE-RXN:NIL, EC 3.5.4.10
   PHOSPHORIBOSYL-FORMAMIDO-CARBOXAMIDE → H2O + IMP  (plastid)

Subsystem: inosine-5&#039